A KEGG organism pathway
Organism: Turicimonas muris YL45 (Prokaryotes > Bacteria > Betaproteobacteria > Burkholderiales)
The steps and any description are KEGG's general ones. This genome's genes are matched to them by orthology.
Only part of this genome's gene assignments is listed here.

Reactions:
Acetyl-CoA => Malonyl-CoA. ATP + Acetyl-CoA + HCO3- <=> ADP + Orthophosphate + Malonyl-CoA (R00742, EC 6.4.1.2). Catalysed by acetyl-CoA carboxylase, biotin carboxylase subunit: accC (I5Q81_03750).
Fumarate <=> (S)-Malate. (S)-Malate <=> Fumarate + H2O (R01082, EC 4.2.1.2). Catalysed by fumarate hydratase, class II: fumC (I5Q81_07755).
Succinate <=> Succinyl-CoA. ATP + Succinate + CoA <=> ADP + Orthophosphate + Succinyl-CoA (R00405, EC 6.2.1.5). Catalysed by succinyl-CoA synthetase alpha subunit: sucD (I5Q81_08345).
3-Phospho-D-glycerate <=> 2-Phospho-D-glycerate. 2-Phospho-D-glycerate <=> 3-Phospho-D-glycerate (R01518, EC 5.4.2.11). Catalysed by 2,3-bisphosphoglycerate-dependent phosphoglycerate mutase: gpmA (I5Q81_05395).
Glycine => Ammonia. Glycine + Tetrahydrofolate + NAD+ <=> 5,10-Methylenetetrahydrofolate + Ammonia + CO2 + NADH + H+ (R01221, EC 1.4.1.27). Catalysed by dihydrolipoyl dehydrogenase: lpdA (I5Q81_12090).
Dihydrolipoylprotein => Lipoylprotein. Dihydrolipoylprotein + NAD+ <=> Lipoylprotein + NADH + H+ (R03815, EC 1.8.1.4). Catalysed by dihydrolipoyl dehydrogenase: lpdA.
Pyruvate => Acetyl-CoA. Pyruvate + CoA + NAD+ <=> Acetyl-CoA + CO2 + NADH + H+ (R00209, EC 1.2.1.104). Catalysed by dihydrolipoyl dehydrogenase: lpdA.
2-Oxoglutarate => Succinyl-CoA. 2-Oxoglutarate + CoA + NAD+ <=> Succinyl-CoA + CO2 + NADH + H+ (R08549, EC 1.2.1.105). Catalysed by dihydrolipoyl dehydrogenase: lpdA.
L-Serine => Ammonia + Pyruvate. L-Serine <=> Pyruvate + Ammonia (R00220, EC 4.3.1.19). Catalysed by threonine dehydratase: ilvA (I5Q81_05575).

The pathway described above: Carbon metabolism - Turicimonas muris YL45
KEGG pathway tmuy01200
Class: Pathway map

Carbon metabolism is the most basic aspect of life. This map presents an overall view of central carbon metabolism, where the number of carbons is shown for each compound denoted by a circle, excluding a cofactor (CoA, CoM, THF, or THMPT) that is replaced by an asterisk. The map contains carbon utilization pathways of glycolysis (map00010), pentose phosphate pathway (map00030), and citrate cycle (map00020), and six known carbon fixation pathways (map00710 and map00720) as well as some pathways of methane metabolism (map00680). The six carbon fixation pathways are: (1) reductive pentose phosphate cycle (Calvin cycle) in plants and cyanobacteria that perform oxygenic photosynthesis, (2) reductive citrate cycle in photosynthetic green sulfur bacteria and some chemolithoautotrophs, (3) 3-hydroxypropionate bi-cycle in photosynthetic green nonsulfur bacteria, two variants of 4-hydroxybutyrate pathways in Crenarchaeota called (4) hydroxypropionate-hydroxybutyrate cycle and (5) dicarboxylate-hydroxybutyrate cycle, and (6) reductive acetyl-CoA pathway in methanogenic bacteria.
